One subsystem of KBase model GCF_000012645.1, a genome-scale metabolic model of Prochlorococcus marinus str. MIT 9312: 33 reactions and 13 genes.
The model file names no subsystems; reactions are grouped by the subsystem or pathway that their identifiers have in BiGG, VMH, KEGG or MetaCyc, so a group may be only a fragment of its pathway.

- H2O [cytosol] + ATP [cytosol] + Pb [cytosol] -> ADP [cytosol] + Phosphate [cytosol] + H+ [cytosol] + Pb [extracellular space]. Lead (Pb+2) ABC transporter, encoded by PMT9312_RS00675.
- H2O [cytosol] + ATP [cytosol] + L-alanylglycine [extracellular space] -> ADP [cytosol] + Phosphate [cytosol] + H+ [cytosol] + L-alanylglycine [cytosol]. oligopeptide-transporting ATPase (EC 3.6.3.23, 3.A.1.5.-), encoded by PMT9312_RS02155 or PMT9312_RS05460.
- H2O [cytosol] + ATP [cytosol] + ala-L-Thr-L [extracellular space] -> ADP [cytosol] + Phosphate [cytosol] + H+ [cytosol] + ala-L-Thr-L [cytosol]. Dipeptide transport via ABC system (ala-thr) (EC 3.A.1.5.-), encoded by PMT9312_RS02155 or PMT9312_RS05460.
- H2O [cytosol] + ATP [cytosol] + ala-L-glu-L [extracellular space] -> ADP [cytosol] + Phosphate [cytosol] + H+ [cytosol] + ala-L-glu-L [cytosol]. Dipeptide transport via ABC system (ala-glu) (EC 3.A.1.5.-), encoded by PMT9312_RS02155 or PMT9312_RS05460.
- H2O [cytosol] + ATP [cytosol] + Cys-Gly [extracellular space] -> ADP [cytosol] + Phosphate [cytosol] + H+ [cytosol] + Cys-Gly [cytosol]. oligopeptide-transporting ATPase (EC 3.6.3.23, 3.A.1.5.-), encoded by PMT9312_RS02155 or PMT9312_RS05460.
- H2O [cytosol] + ATP [cytosol] + Gly-Met [extracellular space] -> ADP [cytosol] + Phosphate [cytosol] + H+ [cytosol] + Gly-Met [cytosol]. oligopeptide-transporting ATPase (EC 3.6.3.23, 3.A.1.5.-), encoded by PMT9312_RS02155 or PMT9312_RS05460.
- H2O [cytosol] + ATP [cytosol] + ala-L-asp-L [extracellular space] -> ADP [cytosol] + Phosphate [cytosol] + H+ [cytosol] + ala-L-asp-L [cytosol]. oligopeptide-transporting ATPase (EC 3.6.3.23, 3.A.1.5.-), encoded by PMT9312_RS02155 or PMT9312_RS05460.
- H2O [cytosol] + ATP [cytosol] + Gly-Phe [extracellular space] -> ADP [cytosol] + Phosphate [cytosol] + H+ [cytosol] + Gly-Phe [cytosol]. Gly-Phe ABC transporters (EC 3.A.1.5.-), encoded by PMT9312_RS02155 or PMT9312_RS05460.
- H2O [cytosol] + ATP [cytosol] + Gly-Cys [extracellular space] -> ADP [cytosol] + Phosphate [cytosol] + H+ [cytosol] + Gly-Cys [cytosol]. Gly-Cys ABC transporters (EC 3.A.1.5.-), encoded by PMT9312_RS02155 or PMT9312_RS05460.
- H2O [cytosol] + ATP [cytosol] + Gly-Gln [extracellular space] -> ADP [cytosol] + Phosphate [cytosol] + H+ [cytosol] + Gly-Gln [cytosol]. oligopeptide-transporting ATPase (EC 3.6.3.23, 3.A.1.5.-), encoded by PMT9312_RS02155 or PMT9312_RS05460.
- H2O [cytosol] + ATP [cytosol] + Mg [extracellular space] -> ADP [cytosol] + Phosphate [cytosol] + H+ [cytosol] + Mg [cytosol]. Mg2+-importing ATPase (EC 3.6.3.2, 7.2.2.m), no gene assigned.
- H2O [cytosol] + ATP [cytosol] + Gly-Tyr [extracellular space] -> ADP [cytosol] + Phosphate [cytosol] + H+ [cytosol] + Gly-Tyr [cytosol]. Gly-Try ABC transporters (EC 3.A.1.5.-), encoded by PMT9312_RS02155 or PMT9312_RS05460.
- H+ [cytosol] + Na+ [extracellular space] <-> H+ [extracellular space] + Na+ [cytosol]. Proton sodium antiport, encoded by PMT9312_RS08725 or PMT9312_RS08725.
- Cl- [cytosol] <-> Cl- [extracellular space]. chlorideion transport out via diffusion, encoded by PMT9312_RS09245.
- H2O [cytosol] + ATP [cytosol] + Ala-Leu [extracellular space] -> ADP [cytosol] + Phosphate [cytosol] + H+ [cytosol] + Ala-Leu [cytosol]. oligopeptide-transporting ATPase (EC 3.6.3.23, 3.A.1.5.-), encoded by PMT9312_RS02155 or PMT9312_RS05460.
- H2O [cytosol] + ATP [cytosol] + gly-asp-L [extracellular space] -> ADP [cytosol] + Phosphate [cytosol] + H+ [cytosol] + gly-asp-L [cytosol]. oligopeptide-transporting ATPase (EC 3.6.3.23), encoded by PMT9312_RS02155 or PMT9312_RS05460.
- H2O [cytosol] + ATP [cytosol] + gly-pro-L [extracellular space] -> ADP [cytosol] + Phosphate [cytosol] + H+ [cytosol] + gly-pro-L [cytosol]. Dipeptide transport via ABC system (gly-pro-L) (EC 3.A.1.5.-), encoded by PMT9312_RS02155 or PMT9312_RS05460.
- Sulfate [extracellular space] + H+ [extracellular space] <-> Sulfate [cytosol] + H+ [cytosol]. sulfate transport in via proton symport (EC 2.A.53.-.-), encoded by PMT9312_RS03300 and PMT9312_RS01090.
- 0.5 O2 [cytosol] + 6 H+ [cytosol] + 2 Cytochrome c2+ [cytosol] <-> H2O [cytosol] + 4 H+ [extracellular space] + 2 Cytochrome c3+ [cytosol]. cytochrome-c oxidase (H+/e- = 2) (EC 1.9.3.1), encoded by PMT9312_RS02290 and PMT9312_RS02280 and PMT9312_RS02285.
- H2O [cytosol] + ATP [cytosol] + Gly-Leu [extracellular space] -> ADP [cytosol] + Phosphate [cytosol] + H+ [cytosol] + Gly-Leu [cytosol]. Gly-Leu ABC transporters (EC 3.A.1.5.-), encoded by PMT9312_RS02155 or PMT9312_RS05460.
- H2O [cytosol] + ATP [cytosol] + BIOT [extracellular space] -> ADP [cytosol] + Phosphate [cytosol] + H+ [cytosol] + BIOT [cytosol]. Biotin ABC transporter, encoded by PMT9312_RS04530.
- H2O [cytosol] + ATP [cytosol] + Mn2+ [extracellular space] -> ADP [cytosol] + Phosphate [cytosol] + Mn2+ [cytosol] + H+ [cytosol]. ABC-type manganese permease complex (EC 3.6.3.35, 3.A.1.15.-, 7.2.2.c), encoded by PMT9312_RS03085 and PMT9312_RS03090.
- O2 [extracellular space] <-> O2 [cytosol]. O2 transport via diffusion, no gene assigned.
- H2O [cytosol] + ATP [cytosol] + gly-glu-L [extracellular space] -> ADP [cytosol] + Phosphate [cytosol] + H+ [cytosol] + gly-glu-L [cytosol]. Dipeptide transport via ABC system (gly-glu), encoded by PMT9312_RS02155 or PMT9312_RS05460.
- H2O [cytosol] + ATP [cytosol] + Ala-Gln [extracellular space] -> ADP [cytosol] + Phosphate [cytosol] + H+ [cytosol] + Ala-Gln [cytosol]. oligopeptide-transporting ATPase (EC 3.6.3.23, 3.A.1.5.-), encoded by PMT9312_RS02155 or PMT9312_RS05460.
- H2O [cytosol] + ATP [cytosol] + met-L-ala-L [extracellular space] -> ADP [cytosol] + Phosphate [cytosol] + H+ [cytosol] + met-L-ala-L [cytosol]. Dipeptide transport via ABC system (met-ala) (EC 3.A.1.5.-), encoded by PMT9312_RS02155 or PMT9312_RS05460.
- H2O [cytosol] + ATP [cytosol] + gly-asn-L [extracellular space] -> ADP [cytosol] + Phosphate [cytosol] + H+ [cytosol] + gly-asn-L [cytosol]. Dipeptide transport via ABC system (gly-asn) (EC 3.A.1.5.-), encoded by PMT9312_RS02155 or PMT9312_RS05460.
- H2O [cytosol] + ATP [cytosol] + Ala-His [extracellular space] -> ADP [cytosol] + Phosphate [cytosol] + H+ [cytosol] + Ala-His [cytosol]. oligopeptide-transporting ATPase (EC 3.6.3.23, 3.A.1.5.-), encoded by PMT9312_RS02155 or PMT9312_RS05460.
- CO2 [extracellular space] <-> CO2 [cytosol]. CO2 transporter via diffusion, no gene assigned.
- NH3 [extracellular space] -> NH3 [cytosol]. Ammonia transport via diffusion, no gene assigned.
- Co2+ [extracellular space] -> Co2+ [cytosol]. cobalt transport in/out via permease (no H+), no gene assigned.
- H2O [cytosol] + ATP [cytosol] + Cu2+ [extracellular space] -> ADP [cytosol] + Phosphate [cytosol] + Cu2+ [cytosol] + H+ [cytosol]. Copper transport via ABC system, encoded by PMT9312_RS00675.
- H2O [cytosol] + ATP [cytosol] + Cu2+ [cytosol] -> ADP [cytosol] + Phosphate [cytosol] + Cu2+ [extracellular space] + H+ [cytosol]. Copper-transporting ATPase (EC 3.6.3.-, 3.6.3.4, 3.A.3.-.-), encoded by PMT9312_RS00675.

Subsystem: Transport